One subsystem of AGORA2 Salmonella enterica subsp enterica serovar Agona str 27 O 98, a genome-scale metabolic model of Salmonella enterica subsp enterica serovar Agona str 27 O 98, version 2.01: 3 reactions and 7 genes.

1. 3-Sulfoalanine Carboxy-Lyase, EC 4.1.1.15, 4.1.1.29
   L-cysteate(1-) + H+ => CO2 + Taurine  (cytosol)
   Genes: WP_001278580.1 or WP_000978690.1

2. L-arginine:taurine amidinotransferase
   L-arginine + Taurine <=> Ornithine + Taurocyamine  (cytosol)
   Genes: SA27_RS22295 or WP_000130175.1 or SA27_RS19565 or SA27_RS25050

3. Hypotaurine:NAD+ Oxidoreductase
   H2O + Hypotaurine + NAD+ <=> H+ + NADH + Taurine  (cytosol)
   Genes: WP_000160777.1

Genes: WP_001278580.1, WP_000978690.1, SA27_RS22295, WP_000130175.1, SA27_RS19565, SA27_RS25050, WP_000160777.1

Subsystem: Taurine and hypotaurine metabolism